S. cerevisiae iND750 (saragcorreia/consensus_tsmm): Transport, Mitochondrial
Organism: Saccharomyces cerevisiae S288C
101 reactions and 15 genes.

reaction | equation | compartment | EC | gene rule | PMID
2DDA7Ptm: _2-Dehydro-3-deoxy-D-arabino-heptonate7-phohsphate mitochondrial transport via diffusion | 2-Dehydro-3-deoxy-D-arabino-heptonate 7-phosphate [cytosol] <=> 2-Dehydro-3-deoxy-D-arabino-heptonate 7-phosphate [mitochondria] | several | - | - | -
2DHPtm: _2-Dehydropantoate mitochondrial transport | 2-Dehydropantoate [cytosol] <=> 2-Dehydropantoate [mitochondria] | several | - | - | -
2MCITtm: _2-methylcitrate mitochondrial transport via diffusion | 2-Methylcitrate [cytosol] <=> 2-Methylcitrate [mitochondria] | several | - | - | -
2OMPH_5tm: _2-Octaprenyl-6-methoxyprenol mitochondrial transport | 2-Octaprenyl-6-methoxyphenol (5 repeating units) [cytosol] <=> 2-Octaprenyl-6-methoxyphenol (5 repeating units) [mitochondria] | several | - | - | -
2OXOADPtim: _2-oxoadipate transport out of mitochondria via diffusion | 2-Oxoadipate [mitochondria] => 2-Oxoadipate [cytosol] | several | - | - | -
34HPPt2m: _3-(4-hydroxyphenyl)pyruvate mitochondrial transport via proton symport | 3-(4-Hydroxyphenyl)pyruvate [cytosol] + H+ [cytosol] <=> 3-(4-Hydroxyphenyl)pyruvate [mitochondria] + H+ [mitochondria] | several | - | - | -
3C3HMPtm: _2-Isopropylmalate transport, diffusion, mitochondrial | 3-Carboxy-3-hydroxy-4-methylpentanoate [cytosol] <=> 3-Carboxy-3-hydroxy-4-methylpentanoate [mitochondria] | several | - | - | -
3C4MOPtm: _3-Carboxy-4-methyl-2-oxopentanoate transport, diffusion, mitochondrial | 3-Carboxy-4-methyl-2-oxopentanoate [cytosol] <=> 3-Carboxy-4-methyl-2-oxopentanoate [mitochondria] | several | - | - | -
3MOBtm: _3-methyl-2-oxobutanoate transport, diffusion, mitochondrial | 3-Methyl-2-oxobutanoate [cytosol] <=> 3-Methyl-2-oxobutanoate [mitochondria] | several | - | - | -
3MOPtm: _3-Methyl-2-oxopentanoate transport, diffusion, mitochondrial | (S)-3-Methyl-2-oxopentanoate [cytosol] <=> (S)-3-Methyl-2-oxopentanoate [mitochondria] | several | - | - | -
3OPHB_5tm: _3-Octaprenyl-4-hydroxybenzoate mitochondrial transport | 3-Hexaprenyl-4-hydroxybenzoate [cytosol] <=> 3-Hexaprenyl-4-hydroxybenzoate [mitochondria] | several | - | - | -
4ABUTNtm: _4-aminobutanal mitochondrial transport via diffusion | 4-Aminobutanal [cytosol] <=> 4-Aminobutanal [mitochondria] | several | - | - | -
4ABUTtm: _4-aminobutanoate mitochondrial transport via diffusion | 4-Aminobutanoate [cytosol] <=> 4-Aminobutanoate [mitochondria] | several | - | - | -
4ABZtm: _4-Aminobenzoate mitochondrial transport via diffusion | 4-Aminobenzoate [cytosol] <=> 4-Aminobenzoate [mitochondria] | several | - | - | -
4H2OGLTtm: _4-hydroxy-2-oxoglutarate mitochondrial transport via diffusion | 4-Hydroxy-2-oxoglutarate [cytosol] <=> 4-Hydroxy-2-oxoglutarate [mitochondria] | several | - | - | -
4HBZtm: _4-Hydroxybenzoate mitochondrial transport | 4-Hydroxybenzoate [cytosol] <=> 4-Hydroxybenzoate [mitochondria] | several | - | - | -
4HPRO_LTtm: trans-4-hydroxy-L-proline mitochondrial transport via diffusion | trans-4-Hydroxy-L-proline [cytosol] <=> trans-4-Hydroxy-L-proline [mitochondria] | several | - | - | -
5AOPtm: _5-Aminolevulinate mitochondrial transport | 5-Amino-4-oxopentanoate [cytosol] <=> 5-Amino-4-oxopentanoate [mitochondria] | several | - | - | -
5MTHFtm: _5-Methyltetrahydrofolate mitochondrial transport via diffusion | 5-Methyltetrahydrofolate [cytosol] <=> 5-Methyltetrahydrofolate [mitochondria] | several | - | - | -
ACRNtm: O-acetylcarnintine transport into mitochondria via diffusion | O-Acetylcarnitine [cytosol] => O-Acetylcarnitine [mitochondria] | several | - | - | -
ACtm: acetate transport, mitochondrial | Acetate [cytosol] <=> Acetate [mitochondria] | several | - | - | -
ADEtm: adenine reversible transport, mitochondria | Adenine [cytosol] <=> Adenine [mitochondria] | several | - | - | -
AHCYStm: S-adenosyl-L-homocysteine reversible transport, mitochondrial | S-Adenosyl-L-homocysteine [cytosol] <=> S-Adenosyl-L-homocysteine [mitochondria] | several | - | - | -
AMETtm: S-Adenosyl-L-methionine reversible transport, mitochondrial | S-Adenosyl-L-methionine [cytosol] <=> S-Adenosyl-L-methionine [mitochondria] | several | - | - | -
ARGt2m: arginine mitochondrial transport via proton symport | L-Arginine [cytosol] + H+ [cytosol] <=> L-Arginine [mitochondria] + H+ [mitochondria] | several | - | - | -
ASNt2m: asparagine mitochondrial transport via proton transport | L-Asparagine [cytosol] + H+ [cytosol] <=> L-Asparagine [mitochondria] + H+ [mitochondria] | several | - | - | -
ASPt2m: aspartate mitochondrial transport via proton symport | L-Aspartate [cytosol] + H+ [cytosol] <=> L-Aspartate [mitochondria] + H+ [mitochondria] | several | - | - | -
ATPtm_H: ADP/ATP transporter, mitochondrial | ADP [cytosol] + ATP [mitochondria] + H+ [cytosol] => ADP [mitochondria] + ATP [cytosol] + H+ [mitochondria] | several | - | (AAC3) or (AAC1) or (PET9) | -
CITtbm: citrate transport, mitochondrial | Citrate [cytosol] + Phosphoenolpyruvate [mitochondria] <=> Citrate [mitochondria] + Phosphoenolpyruvate [cytosol] | several | - | CTP1 | -
CITtam: citrate transport, mitochondrial | Citrate [cytosol] + L-Malate [mitochondria] <=> Citrate [mitochondria] + L-Malate [cytosol] | several | - | CTP1 | -
CITtcm: citrate transport, mitochondrial | Citrate [cytosol] + Isocitrate [mitochondria] <=> Citrate [mitochondria] + Isocitrate [cytosol] | several | - | CTP1 | -
DICtm: dicarboxylate transport, mitochondrial | L-Malate [cytosol] + Succinate [mitochondria] <=> L-Malate [mitochondria] + Succinate [cytosol] | several | - | DIC1 | -
MALtm: malate transport, mitochondrial | L-Malate [cytosol] + Phosphate [mitochondria] <=> L-Malate [mitochondria] + Phosphate [cytosol] | several | - | DIC1 | -
SUCCtm: succinate transport, mitochondrial | Phosphate [mitochondria] + Succinate [cytosol] => Phosphate [cytosol] + Succinate [mitochondria] | several | - | DIC1 | -
SUCFUMtm: succinate-fumarate transport, mitochondrial | Fumarate [mitochondria] + Succinate [cytosol] => Fumarate [cytosol] + Succinate [mitochondria] | several | - | SFC1 | -
FRDcm: fumarate reductase, cytosolic/mitochondrial | FADH2 [mitochondria] + Fumarate [cytosol] => FAD [mitochondria] + Succinate [cytosol] | several | 1.3.99.1 | FRD1 | -
CMPtm: CMP transport, diffusion, mitochondrial | CMP [cytosol] <=> CMP [mitochondria] | several | - | - | -
CO2tm: CO2 transport (diffusion), mitochondrial | CO2 [cytosol] <=> CO2 [mitochondria] | several | - | - | -
CRNCARtm: carnithine-acetylcarnithine carrier, mitochondrial | O-Acetylcarnitine [cytosol] + L-Carnitine [mitochondria] => O-Acetylcarnitine [mitochondria] + L-Carnitine [cytosol] | several | - | CRC1 | -
CRNtim: L-carnitine transport out of mitochondria via diffusion | L-Carnitine [mitochondria] => L-Carnitine [cytosol] | several | - | - | -
DHAPtm: dihydroxyacetone phosphate transport, mitochondrial | Dihydroxyacetone phosphate [mitochondria] => Dihydroxyacetone phosphate [cytosol] | several | - | - | -
DHFtm: dihydrofolate reversible mitochondrial transport | 7,8-Dihydrofolate [cytosol] <=> 7,8-Dihydrofolate [mitochondria] | several | - | - | -
DHNPTtm: dhnpt mitochondrial transport | Dihydroneopterin [cytosol] <=> Dihydroneopterin [mitochondria] | several | 5.1.99. | - | -
DHPTtm: Dihydropteroate mitochondrial transport via diffusion | Dihydropteroate [cytosol] <=> Dihydropteroate [mitochondria] | several | - | - | -
D_LACtm: D-lactate transport, mitochondrial | H+ [cytosol] + D-Lactate [cytosol] <=> H+ [mitochondria] + D-Lactate [mitochondria] | several | - | - | -
E4HGLUtm: L-erythro-4-hydroxyglutamate mitochondrial transport via diffusion | L-erythro-4-Hydroxyglutamate [cytosol] <=> L-erythro-4-Hydroxyglutamate [mitochondria] | several | - | - | -
E4Ptm: D-erythrose 4-phosphate mtiochondrial transport via diffusion | D-Erythrose 4-phosphate [cytosol] <=> D-Erythrose 4-phosphate [mitochondria] | several | - | - | -
ETOHtm: ethanol transport to mitochondria (diffusion) | Ethanol [cytosol] <=> Ethanol [mitochondria] | several | - | - | -
FA120ACPtm: fatty-acyl-ACP mitochondrial transport | Dodecanoyl-ACP (n-C12:0ACP) [mitochondria] => Dodecanoyl-ACP (n-C12:0ACP) [cytosol] | several | - | - | -
FA140ACPtm: fatty-acyl-ACP mitochondrial transport | Myristoyl-ACP (n-C14:0ACP) [mitochondria] => Myristoyl-ACP (n-C14:0ACP) [cytosol] | several | - | - | -
FA141ACPtm: fatty-acyl-ACP mitochondrial transport | cis-tetradec-7-enoyl-[acyl-carrier protein] (n-C14:1) [mitochondria] => cis-tetradec-7-enoyl-[acyl-carrier protein] (n-C14:1) [cytosol] | several | - | - | -
FA160ACPtm: fatty-acyl-ACP mitochondrial transport | Palmitoyl-ACP (n-C16:0ACP) [mitochondria] => Palmitoyl-ACP (n-C16:0ACP) [cytosol] | several | - | - | -
FA161ACPtm: fatty-acyl-ACP mitochondrial transport | cis-hexadec-9-enoyl-[acyl-carrier protein] (n-C16:1) [mitochondria] => cis-hexadec-9-enoyl-[acyl-carrier protein] (n-C16:1) [cytosol] | several | - | - | -
FA180ACPtm: fatty-acyl-ACP mitochondrial transport | Octadecanoyl-ACP (n-C18:0ACP) [mitochondria] => Octadecanoyl-ACP (n-C18:0ACP) [cytosol] | several | - | - | -
FA181ACPtm: fatty-acyl-ACP mitochondrial transport | cis-octadec-11-enoyl-[acyl-carrier protein] (n-C18:1) [mitochondria] => cis-octadec-11-enoyl-[acyl-carrier protein] (n-C18:1) [cytosol] | several | - | - | -
FA182ACPtm: fatty-acyl-ACP mitochondrial transport | Octadecynoyl-ACP (n-C18:2ACP) [mitochondria] => Octadecynoyl-ACP (n-C18:2ACP) [cytosol] | several | - | - | -
FADFMNtm: FAD/FMN antiport | FAD [cytosol] + FMN [mitochondria] => FAD [mitochondria] + FMN [cytosol] | several | - | FLX1 | -
FORtm: formate mitochondrial transport | Formate [mitochondria] => Formate [cytosol] | several | - | - | -
GCALDtm: glycoaldehyde mitochondrial transport | Glycolaldehyde [cytosol] <=> Glycolaldehyde [mitochondria] | several | - | - | -
GLUt2m: L-glutamate reversible transport via proton symport, mitochondrial | L-Glutamate [cytosol] + H+ [cytosol] <=> L-Glutamate [mitochondria] + H+ [mitochondria] | several | - | - | -
GLUt5m: L-glutamate transport into mitochondria via hydroxide ion antiport | L-Glutamate [cytosol] + hydroxide ion [mitochondria] => L-Glutamate [mitochondria] + hydroxide ion [cytosol] | several | - | - | -
PIt5m: phosphate transport via hydroxide ion symport, mitochondrial | hydroxide ion [mitochondria] + Phosphate [cytosol] <=> hydroxide ion [cytosol] + Phosphate [mitochondria] | several | - | PIC2 | -
GLYC3Ptm: glycerol-3-phosphate shuttle | Glycerol 3-phosphate [cytosol] => Glycerol 3-phosphate [mitochondria] | several | - | - | -
GLYt2m: glycine mitochondrial transport via proton symport | Glycine [cytosol] + H+ [cytosol] <=> Glycine [mitochondria] + H+ [mitochondria] | several | - | - | -
GSNt2m: guanosine mitochondrial transport via proton symport | Guanosine [cytosol] + H+ [cytosol] <=> Guanosine [mitochondria] + H+ [mitochondria] | several | - | - | -
GUAtm: guanine mitochondrial transport via diffusion | Guanine [cytosol] <=> Guanine [mitochondria] | several | - | - | -
H2Otm: H2O transport, mitochondrial | H2O [cytosol] <=> H2O [mitochondria] | several | - | - | -
HISt2m: histidine mitochondrial transport via proton symport | H+ [mitochondria] + L-Histidine [mitochondria] <=> H+ [cytosol] + L-Histidine [cytosol] | several | - | - | -
HMGCOAtm: Hydroxymethylglutaryl-CoA reversible mitochondrial transport | Hydroxymethylglutaryl-CoA [cytosol] <=> Hydroxymethylglutaryl-CoA [mitochondria] | several | - | - | -
ID3ACALDtm: indole-3-acetaldehyde mitochondrial transport via diffusion | Indole-3-acetaldehyde [cytosol] <=> Indole-3-acetaldehyde [mitochondria] | several | - | - | -
IND3ACtm: indole-3-acetate mitochondrial transport via diffusion | Indole-3-acetate [cytosol] <=> Indole-3-acetate [mitochondria] | several | - | - | -
LYSt2m: Lysine mitochondrial transport via proton symport | H+ [cytosol] + L-Lysine [cytosol] <=> H+ [mitochondria] + L-Lysine [mitochondria] | several | - | - | -
METt2m: methionine mitochondrial transport via proton symport | H+ [mitochondria] + L-Methionine [mitochondria] <=> H+ [cytosol] + L-Methionine [cytosol] | several | - | - | -
MLTHFtm: _5,10-Methylenetetrahydrofolate transport, diffusion, mitochondrial | 5,10-Methylenetetrahydrofolate [cytosol] <=> 5,10-Methylenetetrahydrofolate [mitochondria] | several | - | - | -
NH4tm: NH3 mitochondrial transport | Ammonium [cytosol] <=> Ammonium [mitochondria] | several | - | - | -
NMNt2m: NMN mitochondrial transport via proton symport | H+ [cytosol] + NMN [cytosol] <=> H+ [mitochondria] + NMN [mitochondria] | several | - | - | -
O2tm: O2 transport (diffusion) | O2 [cytosol] <=> O2 [mitochondria] | several | - | - | -
OAAt2m: oxaloacetate transport, mitochondrial | H+ [cytosol] + Oxaloacetate [cytosol] <=> H+ [mitochondria] + Oxaloacetate [mitochondria] | several | - | OAC1 | -
OCTDP_5tm: all-trans-Octaprenyl diphosphate | all-trans-Octaprenyl diphosphate (5 repeating units) [cytosol] <=> all-trans-Octaprenyl diphosphate (5 repeating units) [mitochondria] | several | - | - | -
ORNt3m: ornithine mitochondrial transport via proton antiport | H+ [cytosol] + Ornithine [mitochondria] <=> H+ [mitochondria] + Ornithine [cytosol] | several | - | ORT1 | -
OXO2Ctm: _2-oxodicarboylate transporter, mitochondrial | 2-Oxoglutarate [mitochondria] + Oxaloglutarate [cytosol] <=> 2-Oxoglutarate [cytosol] + Oxaloglutarate [mitochondria] | several | - | (ODC1) or (ODC2) | -
PAN4Ptm: panthetheine 4'-phosphate reversible mitochondrial transport | Pantetheine 4'-phosphate [cytosol] <=> Pantetheine 4'-phosphate [mitochondria] | several | - | - | -
PANTtm: pantothenate mitochondrial transport | (R)-Pantoate [cytosol] <=> (R)-Pantoate [mitochondria] | several | - | - | -
PAPtm: Adenosine 3',5'-bisphosphate mitochondrial transport | Adenosine 3',5'-bisphosphate [cytosol] <=> Adenosine 3',5'-bisphosphate [mitochondria] | several | - | - | -
PAtm_SC: phosphatidate reversible transport, mitochondrial, yeast-specific | Phosphatidate, yeast-specific [cytosol] <=> Phosphatidate, yeast-specific [mitochondria] | several | - | - | -
PEtm_SC: phosphatidylethanolamine mitochondrial transport, yeast-specific | phosphatidylethanolamine, yeast-specific [cytosol] <=> phosphatidylethanolamine, yeast-specific [mitochondria] | several | - | - | -
PHEt2m: Phenylalanine mitochondrial transport via proton symport | H+ [mitochondria] + L-Phenylalanine [mitochondria] <=> H+ [cytosol] + L-Phenylalanine [cytosol] | several | - | - | -
PIt2m: phosphate transporter, mitochondrial | H+ [cytosol] + Phosphate [cytosol] <=> H+ [mitochondria] + Phosphate [mitochondria] | several | - | MIR1 | -
PPPG9tm: protoporphyrinogen IX mitochondrial transport | Protoporphyrinogen IX [cytosol] <=> Protoporphyrinogen IX [mitochondria] | several | - | - | -
PROtm: L-proline transport, mitochondrial | L-Proline [cytosol] <=> L-Proline [mitochondria] | several | - | - | -
PRPPtm: PRPP reversible transport, mitochondrial | 5-Phospho-alpha-D-ribose 1-diphosphate [cytosol] <=> 5-Phospho-alpha-D-ribose 1-diphosphate [mitochondria] | several | - | - | -
PStm_SC: phosphatidylserine mitochondrial  transport, yeast-specific | phosphatidylserine, yeast-specific [cytosol] <=> phosphatidylserine, yeast-specific [mitochondria] | several | - | - | -
PYRt2m: pyruvate mitochondrial transport via proton symport | H+ [cytosol] + Pyruvate [cytosol] <=> H+ [mitochondria] + Pyruvate [mitochondria] | several | - | - | -
QULNtm: Quinolinate reversible mitochondrial transport | Quinolinate [cytosol] <=> Quinolinate [mitochondria] | several | - | - | -
RIBFLVtm: Riboflavin reversible mitochondrial transport | Riboflavin [cytosol] <=> Riboflavin [mitochondria] | several | - | - | -
SERt2m: serine mitochondrial transport via proton symport | H+ [cytosol] + L-Serine [cytosol] <=> H+ [mitochondria] + L-Serine [mitochondria] | several | - | - | -
THFtm: _5,6,7,8-Tetrahydrofolate transport, diffusion, mitochondrial | 5,6,7,8-Tetrahydrofolate [cytosol] <=> 5,6,7,8-Tetrahydrofolate [mitochondria] | several | - | - | -
THRt2m: threonine mitochondrial transport via proton symport | H+ [cytosol] + L-Threonine [cytosol] <=> H+ [mitochondria] + L-Threonine [mitochondria] | several | - | - | -
TRPt2m: tryptophan mitochondrial transport via proton symport | H+ [cytosol] + L-Tryptophan [cytosol] <=> H+ [mitochondria] + L-Tryptophan [mitochondria] | several | - | - | -
TYRt2m: tyrosine mitochondrial transport via proton symport | H+ [cytosol] + L-Tyrosine [cytosol] <=> H+ [mitochondria] + L-Tyrosine [mitochondria] | several | - | - | -
VALt2m: Valine reversible mitochondrial transport via proton symport | H+ [cytosol] + L-Valine [cytosol] <=> H+ [mitochondria] + L-Valine [mitochondria] | several | - | - | -

Genes: AAC3, AAC1, PET9, CTP1, CRC1, DIC1, FLX1, FRD1, OAC1, ORT1, ODC1, ODC2, MIR1, PIC2, SFC1